One subsystem of KBase model GCF_000284015.1, a genome-scale metabolic model of Blastococcus saxobsidens DD2: 3 reactions and 15 genes.
The model file names no subsystems; reactions are grouped by the subsystem or pathway that their identifiers have in BiGG, VMH, KEGG or MetaCyc, so a group may be only a fragment of its pathway.

- ATP + Glycerol <-> ADP + H+ + Glycerol-3-phosphate in the cytosol. ATP:glycerol 3-phosphotransferase (EC 2.7.1.30), encoded by BLASA_RS22695.
- NAD + Glycerol <-> NADH + H+ + D-Glyceraldehyde in the cytosol. Glycerol:NAD+ oxidoreductase (EC 1.1.1.-, 1.1.1.1, 1.1.1.21), encoded by BLASA_RS01385 and BLASA_RS21970 and BLASA_RS12655 and BLASA_RS11360 and BLASA_RS07150 and BLASA_RS06355 and BLASA_RS21580 and BLASA_RS07915.
- H2O + NAD + D-Glyceraldehyde -> NADH + 2 H+ + Glycerate in the cytosol. D-Glyceraldehyde:NAD+ oxidoreductase (EC 1.2.1.3), encoded by BLASA_RS19135 and BLASA_RS00895 and BLASA_RS06350 and BLASA_RS19140 and BLASA_RS16475 and BLASA_RS07680.

Genes: BLASA_RS22695, BLASA_RS01385, BLASA_RS21970, BLASA_RS12655, BLASA_RS11360, BLASA_RS07150, BLASA_RS06355, BLASA_RS21580, BLASA_RS07915, BLASA_RS19135, BLASA_RS00895, BLASA_RS06350, BLASA_RS19140, BLASA_RS16475, BLASA_RS07680

Subsystem: Glycerolipid metabolism